2702.482 (emmamglass/bacterialvaginosis_interactions): Tyrosine metabolism
Organism: Gardnerella vaginalis
5 reactions and 4 genes.
The model file names no subsystems; reactions are grouped by the subsystem or pathway that their identifiers have in BiGG, VMH, KEGG or MetaCyc, so a group may be only a fragment of its pathway.
Gene identifiers with a prefix, such as aad:TC41_0457, appear to be sequence matches in KEGG and can belong to other species.

- 5-Carboxy-2-oxohept-3-enedioate + H+ => 2-Hydroxyhepta-2,4-dienedioate + CO2 in the cytosol. 5-Oxopent-3-ene-1,2,5-tricarboxylate carboxy-lyase (EC 4.1.1.68), encoded by aad:TC41_0457.
- 2-Oxohept-3-enedioate <=> 2-Hydroxyhepta-2,4-dienedioate in the cytosol. rxn02885 (EC 5.3.2.M1, 5.3.3.-), encoded by aad:TC41_0457.
- p-hydroxyphenylpyruvate => 4-Hydroxy-enol-phenylpyruvate in the cytosol. 3-(4-Hydroxyphenyl)pyruvate keto-enol-isomerase (EC 5.3.2.1), encoded by sye:Syncc9902_1470.
- 3,4-Dihydroxymandelaldehyde + NADH + H+ <=> 3,4-Dihydroxyphenylethyleneglycol + NAD in the cytosol. 3,4-Dihydroxyphenylglycolaldehyde Reductase (EC 1.1.1.1), encoded by gva:HMPREF0424_0254.
- L-Dopa + O2 => 4-(L-Alanin-3-yl)-2-hydroxy-cis,cis-muconate 6-semialdehyde + H+ in the cytosol. 3,4-Dihydroxy-L-Phenylalanine:Oxygen 4,5-Oxidoreductase (Recyclizing) (EC 1.13.11.-, 1.13.11.29), encoded by mtv:RVBD_0781.